KBase model GCF_000833105.2: Propanoate metabolism
Organism: Clostridium beijerinckii
6 reactions and 11 genes.
The model file names no subsystems; reactions are grouped by the subsystem or pathway that their identifiers have in BiGG, VMH, KEGG or MetaCyc, so a group may be only a fragment of its pathway.

1. propanoyl-CoA:formate C-propanoyltransferase, EC 2.3.1.-, 2.3.1.54
   CoA + 2-Oxobutyrate ⇌ Formate + Propionyl-CoA  (cytosol)
   Genes: LF65_RS22310 and LF65_RS05205 and LF65_RS01700 and LF65_RS03730 and LF65_RS05215

2. propanoyl-CoA:phosphate propanoyltransferase, EC 2.3.1.-, 2.3.1.222, 2.3.1.8
   Phosphate + Propionyl-CoA ⇌ CoA + Propionyl phosphate  (cytosol)
   Genes: LF65_RS06305

3. ATP:propanoate phosphotransferase, EC 2.7.2.1, 2.7.2.15
   ATP + Propionate ⇌ ADP + Propionyl phosphate  (cytosol)
   Genes: LF65_RS06310

4. glycerone-phosphate phosphate-lyase (methylglyoxal-forming), EC 4.2.3.3
   Glycerone-phosphate → Phosphate + 2-Oxopropanal  (cytosol)
   Genes: LF65_RS00130

5. Propane-1,2-diol:NAD+ oxidoreductase, EC 1.1.1.77
   NAD + 1,2-Propanediol ⇌ NADH + H+ + L-Lactaldehyde  (cytosol)
   Genes: LF65_RS02575

6. Acetoacetyl-CoA:acetate CoA-transferase, EC 2.8.3.-, 2.8.3.8
   Acetate + Acetoacetyl-CoA ⇌ Acetyl-CoA + Acetoacetate  (cytosol)
   Genes: LF65_RS18240 and LF65_RS25040